AGORA2 Bacillus cereus Rock3 29: Nucleotide salvage pathway
Organism: Bacillus cereus Rock3 29
4 reactions and 7 genes.

reaction | equation | compartment | EC | gene rule | PMID
ADPT: Adenine Phosphoribosyltransferase | Adenine + 5-Phospho-alpha-D-ribose 1-diphosphate => AMP + Diphosphate | cytosol | 2.4.2.7, 2.4.2.8 | WP_000346217.1 or BCERE0020_RS20450 | -
GUAPRT: Guanine Phosphoribosyltransferase | Guanine + 5-Phospho-alpha-D-ribose 1-diphosphate => GMP + Diphosphate | cytosol | 2.4.2.22, 2.4.2.7, 2.4.2.8 | BCERE0020_RS22650 or BCERE0020_RS00165 | -
HXPRT: Hypoxanthine Phosphoribosyltransferase (Hypoxanthine) | Hypoxanthine + 5-Phospho-alpha-D-ribose 1-diphosphate => IMP + Diphosphate | cytosol | 2.4.2.8 | BCERE0020_RS22650 or BCERE0020_RS00165 | -
UPPRT: uracil phosphoribosyltransferase | 5-Phospho-alpha-D-ribose 1-diphosphate + uracil => Diphosphate + UMP | cytosol | 2.4.2.9 | (BCERE0020_RS24810 or BCERE0020_RS17915 or WP_000517536.1) and BCERE0020_RS17915 | -

Genes: WP_000346217.1, BCERE0020_RS20450, BCERE0020_RS22650, BCERE0020_RS00165, BCERE0020_RS24810, BCERE0020_RS17915, WP_000517536.1